One subsystem of AGORA2 Escherichia coli 5412, a genome-scale metabolic model of Escherichia coli 5412, version 2.01: 6 reactions and 10 genes.

- D-Glucose 1-phosphate + GTP + H+ → GDP-glucose + Diphosphate in the cytosol. GTP:alpha-D-glucose-1-phosphate guanylyltransferase, encoded by EC5412_RS19700 or WP_000011613.1.
- CDP-3,6-dideoxy-D-glucose ⇌ CDP-3,6-dideoxy-D-mannose in the cytosol. CDP-3,6-dideoxy-D-glucose 2-epimerase, encoded by EC5412_RS03390.
- ADP + D-Glucose 1-phosphate + H+ ⇌ ADP alpha-D-glucoside(2-) + phosphate in the cytosol. ADP:glucose-1-phosphate adenylyltransferase, encoded by WP_001090366.1.
- dTTP + D-Glucose 1-phosphate + H+ → dTDP-glucose(2-) + Diphosphate in the cytosol. Glucose-1-Phosphate Thymidylyltransferase (EC 2.7.7.24), encoded by WP_000676061.1 or EC5412_RS03375.
- dTDP-glucose(2-) → dTDP-4-dehydro-6-deoxy-alpha-D-glucose(2-) + H2O in the cytosol. DTDPglucose 4, 6-Dehydratase (EC 4.2.1.46), encoded by WP_001226597.1 or EC5412_RS03380.
- ATP + alpha-D-Ribose 5-phosphate ⇌ ADP + H+ + D-Ribose 1,5-bisphosphate in the cytosol. ATP:D-ribose-5-phosphate 1-phosphotransferase, encoded by EC5412_RS17040 or WP_000068086.1.

Subsystem: Nucleotide sugar metabolism